Metabolic pathways - Vibrio pomeroyi YSX02 (part 1 of 3)
KEGG pathway vpx01100
Organism: Vibrio pomeroyi YSX02
Genes are placed on KEGG's reference pathway by orthology. The organism may not use every step.
Only part of this genome's gene assignments is listed here.
Class: Pathway map

beta-Oxidation (module M00087, complete in this genome):
1) Palmitoyl-CoA <=> trans-Hexadec-2-enoyl-CoA. Reaction R01279.
2) trans-Hexadec-2-enoyl-CoA <=> (S)-3-Hydroxyhexadecanoyl-CoA. (S)-3-Hydroxyhexadecanoyl-CoA <=> trans-Hexadec-2-enoyl-CoA + H2O (R04738, EC 4.2.1.17). Catalysed by 3-hydroxyacyl-CoA dehydrogenase / enoyl-CoA hydratase / 3-hydroxybutyryl-CoA epimerase: fadJ (L0992_04460); 3-hydroxyacyl-CoA dehydrogenase / enoyl-CoA hydratase / 3-hydroxybutyryl-CoA epimerase / enoyl-CoA isomerase: fadB (L0992_00085).
3) (S)-3-Hydroxyhexadecanoyl-CoA <=> 3-Oxopalmitoyl-CoA. (S)-3-Hydroxyhexadecanoyl-CoA + NAD+ <=> 3-Oxopalmitoyl-CoA + NADH + H+ (R04737, EC 1.1.1.35). Catalysed by 3-hydroxyacyl-CoA dehydrogenase / enoyl-CoA hydratase / 3-hydroxybutyryl-CoA epimerase: fadJ; 3-hydroxyacyl-CoA dehydrogenase / enoyl-CoA hydratase / 3-hydroxybutyryl-CoA epimerase / enoyl-CoA isomerase: fadB.
4) 3-Oxopalmitoyl-CoA <=> Tetradecanoyl-CoA + Acetyl-CoA. Tetradecanoyl-CoA + Acetyl-CoA <=> CoA + 3-Oxopalmitoyl-CoA (R03991, EC 2.3.1.16). Catalysed by acetyl-CoA acyltransferase: fadA (L0992_00080), fadI (L0992_04455).
5) Tetradecanoyl-CoA <=> trans-Tetradec-2-enoyl-CoA. Reaction R03990.
6) trans-Tetradec-2-enoyl-CoA <=> (S)-3-Hydroxytetradecanoyl-CoA. (S)-3-Hydroxytetradecanoyl-CoA <=> trans-Tetradec-2-enoyl-CoA + H2O (R04740, EC 4.2.1.17). Catalysed by 3-hydroxyacyl-CoA dehydrogenase / enoyl-CoA hydratase / 3-hydroxybutyryl-CoA epimerase: fadJ; 3-hydroxyacyl-CoA dehydrogenase / enoyl-CoA hydratase / 3-hydroxybutyryl-CoA epimerase / enoyl-CoA isomerase: fadB.
7) (S)-3-Hydroxytetradecanoyl-CoA <=> 3-Oxotetradecanoyl-CoA. (S)-3-Hydroxytetradecanoyl-CoA + NAD+ <=> 3-Oxotetradecanoyl-CoA + NADH (R04739, EC 1.1.1.35). Catalysed by 3-hydroxyacyl-CoA dehydrogenase / enoyl-CoA hydratase / 3-hydroxybutyryl-CoA epimerase: fadJ; 3-hydroxyacyl-CoA dehydrogenase / enoyl-CoA hydratase / 3-hydroxybutyryl-CoA epimerase / enoyl-CoA isomerase: fadB.
8) 3-Oxotetradecanoyl-CoA <=> Lauroyl-CoA + Acetyl-CoA. Lauroyl-CoA + Acetyl-CoA <=> CoA + 3-Oxotetradecanoyl-CoA (R03858, EC 2.3.1.16). Catalysed by acetyl-CoA acyltransferase: fadA, fadI.
9) Lauroyl-CoA <=> 2-trans-Dodecenoyl-CoA. Reaction R03857.
10) 2-trans-Dodecenoyl-CoA <=> (S)-3-Hydroxydodecanoyl-CoA. (S)-3-Hydroxydodecanoyl-CoA <=> 2-trans-Dodecenoyl-CoA + H2O (R04170, EC 4.2.1.17). Catalysed by 3-hydroxyacyl-CoA dehydrogenase / enoyl-CoA hydratase / 3-hydroxybutyryl-CoA epimerase: fadJ; 3-hydroxyacyl-CoA dehydrogenase / enoyl-CoA hydratase / 3-hydroxybutyryl-CoA epimerase / enoyl-CoA isomerase: fadB.
11) (S)-3-Hydroxydodecanoyl-CoA <=> 3-Oxododecanoyl-CoA. (S)-3-Hydroxydodecanoyl-CoA + NAD+ <=> 3-Oxododecanoyl-CoA + NADH + H+ (R04741, EC 1.1.1.35). Catalysed by 3-hydroxyacyl-CoA dehydrogenase / enoyl-CoA hydratase / 3-hydroxybutyryl-CoA epimerase: fadJ; 3-hydroxyacyl-CoA dehydrogenase / enoyl-CoA hydratase / 3-hydroxybutyryl-CoA epimerase / enoyl-CoA isomerase: fadB.
12) 3-Oxododecanoyl-CoA <=> Decanoyl-CoA + Acetyl-CoA. Decanoyl-CoA + Acetyl-CoA <=> CoA + 3-Oxododecanoyl-CoA (R04742, EC 2.3.1.16). Catalysed by acetyl-CoA acyltransferase: fadA, fadI.
13) Decanoyl-CoA <=> trans-Dec-2-enoyl-CoA. Reaction R04754.
14) trans-Dec-2-enoyl-CoA <=> (S)-Hydroxydecanoyl-CoA. (S)-Hydroxydecanoyl-CoA <=> trans-Dec-2-enoyl-CoA + H2O (R04744, EC 4.2.1.17). Catalysed by 3-hydroxyacyl-CoA dehydrogenase / enoyl-CoA hydratase / 3-hydroxybutyryl-CoA epimerase: fadJ; 3-hydroxyacyl-CoA dehydrogenase / enoyl-CoA hydratase / 3-hydroxybutyryl-CoA epimerase / enoyl-CoA isomerase: fadB.
15) (S)-Hydroxydecanoyl-CoA <=> 3-Oxodecanoyl-CoA. Reaction R04743.
16) 3-Oxodecanoyl-CoA <=> Octanoyl-CoA + Acetyl-CoA. Octanoyl-CoA + Acetyl-CoA <=> CoA + 3-Oxodecanoyl-CoA (R03778, EC 2.3.1.16). Catalysed by acetyl-CoA acyltransferase: fadA, fadI.
17) Octanoyl-CoA <=> trans-Oct-2-enoyl-CoA. Reaction R03777.
18) trans-Oct-2-enoyl-CoA <=> (S)-3-Hydroxyoctanoyl-CoA. (S)-3-Hydroxyoctanoyl-CoA <=> trans-Oct-2-enoyl-CoA + H2O (R04746, EC 4.2.1.17). Catalysed by 3-hydroxyacyl-CoA dehydrogenase / enoyl-CoA hydratase / 3-hydroxybutyryl-CoA epimerase: fadJ; 3-hydroxyacyl-CoA dehydrogenase / enoyl-CoA hydratase / 3-hydroxybutyryl-CoA epimerase / enoyl-CoA isomerase: fadB.
19) (S)-3-Hydroxyoctanoyl-CoA <=> 3-Oxooctanoyl-CoA. (S)-3-Hydroxyoctanoyl-CoA + NAD+ <=> 3-Oxooctanoyl-CoA + NADH + H+ (R04745, EC 1.1.1.35). Catalysed by 3-hydroxyacyl-CoA dehydrogenase / enoyl-CoA hydratase / 3-hydroxybutyryl-CoA epimerase: fadJ; 3-hydroxyacyl-CoA dehydrogenase / enoyl-CoA hydratase / 3-hydroxybutyryl-CoA epimerase / enoyl-CoA isomerase: fadB.
20) 3-Oxooctanoyl-CoA <=> Hexanoyl-CoA + Acetyl-CoA. Hexanoyl-CoA + Acetyl-CoA <=> CoA + 3-Oxooctanoyl-CoA (R04747, EC 2.3.1.16). Catalysed by acetyl-CoA acyltransferase: fadA, fadI.
21) Hexanoyl-CoA <=> trans-Hex-2-enoyl-CoA. Reaction R04751.
22) trans-Hex-2-enoyl-CoA <=> (S)-Hydroxyhexanoyl-CoA. (S)-Hydroxyhexanoyl-CoA <=> trans-Hex-2-enoyl-CoA + H2O (R04749, EC 4.2.1.17). Catalysed by 3-hydroxyacyl-CoA dehydrogenase / enoyl-CoA hydratase / 3-hydroxybutyryl-CoA epimerase: fadJ; 3-hydroxyacyl-CoA dehydrogenase / enoyl-CoA hydratase / 3-hydroxybutyryl-CoA epimerase / enoyl-CoA isomerase: fadB.
23) (S)-Hydroxyhexanoyl-CoA <=> 3-Oxohexanoyl-CoA. (S)-Hydroxyhexanoyl-CoA + NAD+ <=> 3-Oxohexanoyl-CoA + NADH + H+ (R04748, EC 1.1.1.35). Catalysed by 3-hydroxyacyl-CoA dehydrogenase / enoyl-CoA hydratase / 3-hydroxybutyryl-CoA epimerase: fadJ; 3-hydroxyacyl-CoA dehydrogenase / enoyl-CoA hydratase / 3-hydroxybutyryl-CoA epimerase / enoyl-CoA isomerase: fadB.
24) 3-Oxohexanoyl-CoA <=> Butanoyl-CoA + Acetyl-CoA. Acetyl-CoA + Butanoyl-CoA <=> CoA + 3-Oxohexanoyl-CoA (R01177, EC 2.3.1.16). Catalysed by acetyl-CoA acyltransferase: fadA, fadI.
25) Butanoyl-CoA <=> Crotonoyl-CoA. Reaction R01175.
26) Crotonoyl-CoA <=> (S)-3-Hydroxybutanoyl-CoA. (S)-3-Hydroxybutanoyl-CoA <=> Crotonoyl-CoA + H2O (R03026, EC 4.2.1.17). Catalysed by 3-hydroxyacyl-CoA dehydrogenase / enoyl-CoA hydratase / 3-hydroxybutyryl-CoA epimerase: fadJ; 3-hydroxyacyl-CoA dehydrogenase / enoyl-CoA hydratase / 3-hydroxybutyryl-CoA epimerase / enoyl-CoA isomerase: fadB.
27) (S)-3-Hydroxybutanoyl-CoA <=> Acetoacetyl-CoA. (S)-3-Hydroxybutanoyl-CoA + NAD+ <=> Acetoacetyl-CoA + NADH + H+ (R01975, EC 1.1.1.35). Catalysed by 3-hydroxyacyl-CoA dehydrogenase / enoyl-CoA hydratase / 3-hydroxybutyryl-CoA epimerase: fadJ; 3-hydroxyacyl-CoA dehydrogenase / enoyl-CoA hydratase / 3-hydroxybutyryl-CoA epimerase / enoyl-CoA isomerase: fadB.
28) Acetoacetyl-CoA <=> Acetyl-CoA. 2 Acetyl-CoA <=> CoA + Acetoacetyl-CoA (R00238, EC 2.3.1.16). Catalysed by acetyl-CoA acyltransferase: fadA, fadI.

Histidine biosynthesis, PRPP => histidine (module M00026, complete in this genome):
1) 5-Phospho-alpha-D-ribose 1-diphosphate <=> 1-(5-Phospho-D-ribosyl)-ATP. Reaction R01071.
2) 1-(5-Phospho-D-ribosyl)-ATP <=> Phosphoribosyl-AMP. Reaction R04035.
3) Phosphoribosyl-AMP <=> 5-(5-Phospho-D-ribosylaminoformimino)-1-(5-phosphoribosyl)-imidazole-4-carboxamide. Reaction R04037.
4) 5-(5-Phospho-D-ribosylaminoformimino)-1-(5-phosphoribosyl)-imidazole-4-carboxamide <=> N-(5'-Phospho-D-1'-ribulosylformimino)-5-amino-1-(5''-phospho-D-ribosyl)-4-imidazolecarboxamide. Reaction R04640.
5) N-(5'-Phospho-D-1'-ribulosylformimino)-5-amino-1-(5''-phospho-D-ribosyl)-4-imidazolecarboxamide <=> D-erythro-1-(Imidazol-4-yl)glycerol 3-phosphate. Reaction R04558.
6) D-erythro-1-(Imidazol-4-yl)glycerol 3-phosphate <=> 3-(Imidazol-4-yl)-2-oxopropyl phosphate. D-erythro-1-(Imidazol-4-yl)glycerol 3-phosphate <=> 3-(Imidazol-4-yl)-2-oxopropyl phosphate + H2O (R03457, EC 4.2.1.19). Catalysed by imidazoleglycerol-phosphate dehydratase / histidinol-phosphatase: hisB (L0992_05685).
7) 3-(Imidazol-4-yl)-2-oxopropyl phosphate <=> L-Histidinol phosphate. L-Histidinol phosphate + 2-Oxoglutarate <=> 3-(Imidazol-4-yl)-2-oxopropyl phosphate + L-Glutamate (R03243, EC 2.6.1.9). Catalysed by histidinol-phosphate aminotransferase: hisC (L0992_05680), hisC (L0992_10200).
8) L-Histidinol phosphate <=> L-Histidinol. L-Histidinol phosphate + H2O <=> L-Histidinol + Orthophosphate (R03013, EC 3.1.3.15). Catalysed by imidazoleglycerol-phosphate dehydratase / histidinol-phosphatase: hisB.
9) L-Histidinol <=> L-Histidinal. L-Histidinol + NAD+ <=> L-Histidinal + NADH + H+ (R03012, EC 1.1.1.23). Catalysed by histidinol dehydrogenase: hisD (L0992_05675).
10) L-Histidinal <=> L-Histidine. L-Histidinal + H2O + NAD+ <=> L-Histidine + NADH + H+ (R01163, EC 1.1.1.23). Catalysed by histidinol dehydrogenase: hisD.

Citrate cycle, first carbon oxidation, oxaloacetate => 2-oxoglutarate (module M00010, complete in this genome):
1) Oxaloacetate + Acetyl-CoA <=> Citrate. Citrate + CoA <=> Acetyl-CoA + H2O + Oxaloacetate (R00351, EC 2.3.3.5). Catalysed by 2-methylcitrate synthase: prpC (L0992_08860).
2) Citrate <=> Isocitrate. Citrate <=> cis-Aconitate + H2O (R01325, EC 4.2.1.3). Catalysed by aconitate hydratase 2 / 2-methylisocitrate dehydratase: acnB (L0992_13175). Then: Isocitrate <=> cis-Aconitate + H2O (R01900, EC 4.2.1.3). Catalysed by aconitate hydratase 2 / 2-methylisocitrate dehydratase: acnB. Alternatively: Citrate <=> Isocitrate (R01324, EC 4.2.1.3). Catalysed by aconitate hydratase 2 / 2-methylisocitrate dehydratase: acnB.
3) Isocitrate <=> 2-Oxoglutarate. Reaction R01899 then R00268 or R00267 or R00709.

UDP-MurNAc biosynthesis, Fru-6P => UDP-MurNAc (module M00995, complete in this genome):
1) D-Fructose 6-phosphate <=> D-Glucosamine 6-phosphate. L-Glutamine + D-Fructose 6-phosphate <=> L-Glutamate + D-Glucosamine 6-phosphate (R00768, EC 2.6.1.16). Catalysed by glutamine---fructose-6-phosphate transaminase (isomerizing): glmS (L0992_02045).
2) D-Glucosamine 6-phosphate <=> alpha-D-Glucosamine 1-phosphate. Reaction R02060.
3) alpha-D-Glucosamine 1-phosphate <=> N-Acetyl-alpha-D-glucosamine 1-phosphate. Acetyl-CoA + alpha-D-Glucosamine 1-phosphate <=> CoA + N-Acetyl-alpha-D-glucosamine 1-phosphate (R05332, EC 2.3.1.157). Catalysed by bifunctional UDP-N-acetylglucosamine pyrophosphorylase / glucosamine-1-phosphate N-acetyltransferase: glmU (L0992_16000).
4) N-Acetyl-alpha-D-glucosamine 1-phosphate <=> UDP-N-acetyl-alpha-D-glucosamine. UTP + N-Acetyl-alpha-D-glucosamine 1-phosphate <=> Diphosphate + UDP-N-acetyl-alpha-D-glucosamine (R00416, EC 2.7.7.23). Catalysed by bifunctional UDP-N-acetylglucosamine pyrophosphorylase / glucosamine-1-phosphate N-acetyltransferase: glmU.
5) UDP-N-acetyl-alpha-D-glucosamine <=> UDP-N-acetyl-3-(1-carboxyvinyl)-D-glucosamine. Phosphoenolpyruvate + UDP-N-acetyl-alpha-D-glucosamine <=> UDP-N-acetyl-3-(1-carboxyvinyl)-D-glucosamine + Orthophosphate (R00660, EC 2.5.1.7). Catalysed by UDP-N-acetylglucosamine 1-carboxyvinyltransferase: murA (L0992_14060).
6) UDP-N-acetyl-3-(1-carboxyvinyl)-D-glucosamine <=> UDP-N-acetylmuramate. Reaction R03191 or R03192.

Pentose phosphate pathway, non-oxidative phase, fructose-6P => ribose-5P (module M00007, complete in this genome):
1) D-Fructose 6-phosphate + D-Glyceraldehyde 3-phosphate <=> D-Erythrose 4-phosphate + D-Xylulose 5-phosphate (R01067, EC 2.2.1.1). Catalysed by transketolase: tkt (L0992_18460).
2) D-Erythrose 4-phosphate + D-Fructose 6-phosphate <=> Sedoheptulose 7-phosphate + D-Glyceraldehyde 3-phosphate. Reaction R08575.
3) Sedoheptulose 7-phosphate + D-Glyceraldehyde 3-phosphate <=> D-Ribose 5-phosphate + D-Xylulose 5-phosphate (R01641, EC 2.2.1.1). Catalysed by transketolase: tkt.
4) D-Xylulose 5-phosphate <=> D-Ribulose 5-phosphate. Reaction R01529.
5) D-Ribulose 5-phosphate <=> D-Ribose 5-phosphate. D-Ribose 5-phosphate <=> D-Ribulose 5-phosphate (R01056, EC 5.3.1.6). Catalysed by ribose 5-phosphate isomerase A: rpiA (L0992_13665).

Dissimilatory nitrate reduction, nitrate => ammonia (module M00530, complete in this genome):
1) Nitrate <=> Nitrite. Nitrite + Acceptor + H2O <=> Nitrate + Reduced acceptor (R00798, EC 1.7.99.-). Catalysed by nitrate reductase (cytochrome): napA (L0992_17675). Alternatively: 2 Ferrocytochrome + Nitrate <=> 2 Ferricytochrome + Nitrite + H2O (R03071, EC 1.9.6.1). Catalysed by nitrate reductase (cytochrome): napA.
2) Nitrite <=> Ammonia. Ammonia + 2 H2O + 6 Ferricytochrome c <=> Nitrite + 6 Ferrocytochrome c + 6 H+ (R05712, EC 1.7.2.2). Catalysed by nitrite reductase (cytochrome c-552): nrfA (L0992_09960).

Glutathione biosynthesis, glutamate => glutathione (module M00118, complete in this genome):
1) L-Glutamate <=> gamma-L-Glutamyl-L-cysteine. ATP + L-Glutamate + L-Cysteine <=> ADP + Orthophosphate + gamma-L-Glutamyl-L-cysteine (R00894, EC 6.3.2.2). Catalysed by glutamate---cysteine ligase: gshA (L0992_13370).
2) gamma-L-Glutamyl-L-cysteine <=> Glutathione. ATP + gamma-L-Glutamyl-L-cysteine + Glycine <=> ADP + Orthophosphate + Glutathione (R00497, EC 6.3.2.3). Catalysed by glutathione synthase: gshB (L0992_13745).

Proline degradation, proline => glutamate (module M00970, complete in this genome):
1) L-Proline <=> (S)-1-Pyrroline-5-carboxylate. L-Proline + Quinone <=> (S)-1-Pyrroline-5-carboxylate + Hydroquinone (R01253, EC 1.5.5.2). Catalysed by RHH-type transcriptional regulator, proline utilization regulon repressor / proline dehydrogenase / delta 1-pyrroline-5-carboxylate dehydrogenase: putA (L0992_21025).
2) (S)-1-Pyrroline-5-carboxylate <=> L-Glutamate 5-semialdehyde. L-Glutamate 5-semialdehyde <=> (S)-1-Pyrroline-5-carboxylate + H2O (R03314). Non-enzymatic.
3) L-Glutamate 5-semialdehyde <=> L-Glutamate. L-Glutamate 5-semialdehyde + NADP+ + H2O <=> L-Glutamate + NADPH + H+ (R13148, EC 1.2.1.88). Catalysed by RHH-type transcriptional regulator, proline utilization regulon repressor / proline dehydrogenase / delta 1-pyrroline-5-carboxylate dehydrogenase: putA.

Heme biosynthesis, plants and bacteria, glutamate => heme (module M00121, partly present):
1) L-Glutamate <=> L-Glutamyl-tRNA(Glu). tRNA(Glu) + L-Glutamate + ATP <=> L-Glutamyl-tRNA(Glu) + Diphosphate + AMP (R05578, EC 6.1.1.17). Catalysed by glutamyl-tRNA synthetase: gltX (L0992_03990).
2) L-Glutamyl-tRNA(Glu) <=> (S)-4-Amino-5-oxopentanoate. L-Glutamyl-tRNA(Glu) + NADPH + H+ <=> (S)-4-Amino-5-oxopentanoate + tRNA(Glu) + NADP+ (R04109, EC 1.2.1.70). Catalysed by glutamyl-tRNA reductase: hemA (L0992_03870).
3) (S)-4-Amino-5-oxopentanoate <=> 5-Aminolevulinate. Reaction R02272.
4) 5-Aminolevulinate <=> Porphobilinogen. 2 5-Aminolevulinate <=> Porphobilinogen + 2 H2O (R00036, EC 4.2.1.24). Catalysed by porphobilinogen synthase: hemB (L0992_00360).
5) Porphobilinogen <=> Hydroxymethylbilane. 4 Porphobilinogen + H2O <=> Hydroxymethylbilane + 4 Ammonia (R00084, EC 2.5.1.61). Catalysed by hydroxymethylbilane synthase: hemC (L0992_15535).
6) Hydroxymethylbilane <=> Uroporphyrinogen III. Reaction R03165.
7) Uroporphyrinogen III <=> Coproporphyrinogen III. Uroporphyrinogen III <=> Coproporphyrinogen III + 4 CO2 (R03197, EC 4.1.1.37). Catalysed by uroporphyrinogen decarboxylase: hemE (L0992_15100).
8) Coproporphyrinogen III <=> Protoporphyrinogen IX. Coproporphyrinogen III + Oxygen <=> Protoporphyrinogen IX + 2 CO2 + 2 H2O (R03220, EC 1.3.3.3). Catalysed by coproporphyrinogen III oxidase: hemF (L0992_15845). Alternatively: Coproporphyrinogen III + 2 S-Adenosyl-L-methionine <=> Protoporphyrinogen IX + 2 CO2 + 2 L-Methionine + 2 5'-Deoxyadenosine (R06895, EC 1.3.98.3). Catalysed by oxygen-independent coproporphyrinogen III oxidase: hemN (L0992_00405).
9) Protoporphyrinogen IX <=> Protoporphyrin. Reaction R03222 or R09489 or R12605.
10) Protoporphyrin <=> Heme. Reaction R00310.

Pentose phosphate pathway (Pentose phosphate cycle) (module M00004, partly present):
1) beta-D-Glucose 6-phosphate <=> D-Glucono-1,5-lactone 6-phosphate. Reaction R02736 or R10907.
2) D-Glucono-1,5-lactone 6-phosphate <=> 6-Phospho-D-gluconate. Reaction R02035.
3) 6-Phospho-D-gluconate <=> D-Ribulose 5-phosphate. 6-Phospho-D-gluconate + NADP+ <=> D-Ribulose 5-phosphate + CO2 + NADPH + H+ (R01528, EC 1.1.1.44). Catalysed by 6-phosphogluconate dehydrogenase: gnd (L0992_09035). Alternatively: 6-Phospho-D-gluconate + NAD+ <=> D-Ribulose 5-phosphate + CO2 + NADH + H+ (R10221, EC 1.1.1.343). Catalysed by 6-phosphogluconate dehydrogenase: gnd.
4) D-Ribulose 5-phosphate <=> D-Xylulose 5-phosphate. Reaction R01529.
5) From the product of step 3: D-Ribulose 5-phosphate <=> D-Ribose 5-phosphate. Reaction R01056 (rpiA), as in step 5 of module M00007.
6) D-Ribose 5-phosphate + D-Xylulose 5-phosphate <=> Sedoheptulose 7-phosphate + D-Glyceraldehyde 3-phosphate. Reaction R01641 (tkt), as in step 3 of module M00007.
7) Sedoheptulose 7-phosphate + D-Glyceraldehyde 3-phosphate <=> D-Erythrose 4-phosphate + D-Fructose 6-phosphate. Reaction R08575.
8) D-Erythrose 4-phosphate + D-Xylulose 5-phosphate <=> D-Fructose 6-phosphate + D-Glyceraldehyde 3-phosphate. Reaction R01067 (tkt), as in step 1 of module M00007.
9) D-Fructose 6-phosphate <=> alpha-D-Glucose 6-phosphate. Reaction R13199.
10) alpha-D-Glucose 6-phosphate <=> beta-D-Glucose 6-phosphate. Reaction R02739.

Threonine biosynthesis, aspartate => homoserine => threonine (module M00018, partly present):
1) L-Aspartate <=> 4-Phospho-L-aspartate. ATP + L-Aspartate <=> ADP + 4-Phospho-L-aspartate (R00480, EC 2.7.2.4). Catalysed by bifunctional aspartokinase / homoserine dehydrogenase 1: thrA (L0992_02480).
2) 4-Phospho-L-aspartate <=> L-Aspartate 4-semialdehyde. Reaction R02291.
3) L-Aspartate 4-semialdehyde <=> L-Homoserine. L-Homoserine + NAD+ <=> L-Aspartate 4-semialdehyde + NADH + H+ (R01773, EC 1.1.1.3). Catalysed by bifunctional aspartokinase / homoserine dehydrogenase 1: thrA. Alternatively: L-Homoserine + NADP+ <=> L-Aspartate 4-semialdehyde + NADPH + H+ (R01775, EC 1.1.1.3). Catalysed by bifunctional aspartokinase / homoserine dehydrogenase 1: thrA.
4) L-Homoserine <=> O-Phospho-L-homoserine. ATP + L-Homoserine <=> ADP + O-Phospho-L-homoserine (R01771, EC 2.7.1.39). Catalysed by homoserine kinase: thrB (L0992_02485).
5) O-Phospho-L-homoserine <=> L-Threonine. Reaction R01466.

Pyridoxal phosphate biosynthesis, erythrose-4P => pyridoxal-P (module M00124, partly present):
1) D-Erythrose 4-phosphate <=> 4-Phospho-D-erythronate. D-Erythrose 4-phosphate + NAD+ + H2O <=> 4-Phospho-D-erythronate + NADH + H+ (R01825, EC 1.2.1.72). Catalysed by D-erythrose 4-phosphate dehydrogenase: epd (L0992_13710).
2) 4-Phospho-D-erythronate <=> 2-Oxo-3-hydroxy-4-phosphobutanoate. Reaction R04210.
3) 2-Oxo-3-hydroxy-4-phosphobutanoate <=> O-Phospho-4-hydroxy-L-threonine. O-Phospho-4-hydroxy-L-threonine + 2-Oxoglutarate <=> 2-Oxo-3-hydroxy-4-phosphobutanoate + L-Glutamate (R05085, EC 2.6.1.52). Catalysed by phosphoserine aminotransferase: serC (L0992_06530).
4) O-Phospho-4-hydroxy-L-threonine <=> 2-Amino-3-oxo-4-phosphonooxybutyrate. O-Phospho-4-hydroxy-L-threonine + NAD+ <=> 2-Amino-3-oxo-4-phosphonooxybutyrate + NADH + H+ (R05681, EC 1.1.1.262). Catalysed by 4-hydroxythreonine-4-phosphate dehydrogenase: pdxA (L0992_01930).
5) 2-Amino-3-oxo-4-phosphonooxybutyrate <=> 3-Amino-2-oxopropyl phosphate. 2-Amino-3-oxo-4-phosphonooxybutyrate <=> 3-Amino-2-oxopropyl phosphate + CO2 (R07406, EC 1.1.1.262). Catalysed by 4-hydroxythreonine-4-phosphate dehydrogenase: pdxA.
6) 3-Amino-2-oxopropyl phosphate <=> Pyridoxine phosphate. Reaction R05838.
7) Pyridoxine phosphate <=> Pyridoxal phosphate. Reaction R00278.

Molybdenum cofactor biosynthesis, GTP => molybdenum cofactor (module M00880, partly present):
1) GTP <=> (8S)-3',8-Cyclo-7,8-dihydroguanosine 5'-triphosphate. GTP + S-Adenosyl-L-methionine + Reduced acceptor <=> (8S)-3',8-Cyclo-7,8-dihydroguanosine 5'-triphosphate + 5'-Deoxyadenosine + L-Methionine + Acceptor (R09394, EC 4.1.99.22). Catalysed by GTP 3',8-cyclase: moaA (L0992_11040).
2) (8S)-3',8-Cyclo-7,8-dihydroguanosine 5'-triphosphate <=> Precursor Z. (8S)-3',8-Cyclo-7,8-dihydroguanosine 5'-triphosphate + H2O <=> Precursor Z + Diphosphate (R11372, EC 4.6.1.17). Catalysed by cyclic pyranopterin monophosphate synthase: moaC (L0992_11030).
3) Precursor Z <=> Molybdopterin. Precursor Z + 2 Thiocarboxy-[sulfur-carrier protein] <=> Molybdopterin + 2 Sulfur-carrier protein (R09395, EC 2.8.1.12). Catalysed by molybdopterin synthase catalytic subunit: moaE (L0992_11020).
4) Molybdopterin <=> Adenylated molybdopterin. ATP + Molybdopterin <=> Diphosphate + Adenylated molybdopterin (R09726, EC 2.7.7.75). Catalysed by molybdopterin adenylyltransferase: moaB (L0992_11035).
5) Adenylated molybdopterin <=> Molybdoenzyme molybdenum cofactor. Reaction R09735.

Tyrosine biosynthesis, chorismate => HPP => tyrosine (module M00025, partly present):
1) Chorismate <=> Prephenate (R01715, EC 5.4.99.5). Catalysed by chorismate mutase / prephenate dehydrogenase: tyrA (L0992_02750).
2) Prephenate <=> 3-(4-Hydroxyphenyl)pyruvate. Prephenate + NAD+ <=> 3-(4-Hydroxyphenyl)pyruvate + CO2 + NADH + H+ (R01728, EC 1.3.1.12). Catalysed by chorismate mutase / prephenate dehydrogenase: tyrA.
3) 3-(4-Hydroxyphenyl)pyruvate <=> L-Tyrosine. L-Tyrosine + 2-Oxoglutarate <=> 3-(4-Hydroxyphenyl)pyruvate + L-Glutamate (R00734, EC 2.6.1.9). Catalysed by histidinol-phosphate aminotransferase: hisC.

Ornithine biosynthesis, glutamate => ornithine (module M00028, partly present):
1) L-Glutamate <=> N-Acetyl-L-glutamate. Acetyl-CoA + L-Glutamate <=> CoA + N-Acetyl-L-glutamate (R00259, EC 2.3.1.1). Catalysed by amino-acid N-acetyltransferase: argA (L0992_03505).
2) N-Acetyl-L-glutamate <=> N-Acetyl-L-glutamate 5-phosphate. ATP + N-Acetyl-L-glutamate <=> ADP + N-Acetyl-L-glutamate 5-phosphate (R02649, EC 2.7.2.8). Catalysed by acetylglutamate kinase: argB (L0992_14745).
3) N-Acetyl-L-glutamate 5-phosphate <=> N-Acetyl-L-glutamate 5-semialdehyde. N-Acetyl-L-glutamate 5-semialdehyde + Orthophosphate + NADP+ <=> N-Acetyl-L-glutamate 5-phosphate + NADPH + H+ (R03443, EC 1.2.1.38). Catalysed by N-acetyl-gamma-glutamyl-phosphate reductase: argC (L0992_14750).
4) N-Acetyl-L-glutamate 5-semialdehyde <=> N-Acetylornithine. Reaction R02283.
5) N-Acetylornithine <=> L-Ornithine. Reaction R00669 or R02282.

Serine biosynthesis, glycerate-3P => serine (module M00020, partly present):
1) 3-Phospho-D-glycerate <=> 3-Phosphonooxypyruvate. Reaction R01513.
2) 3-Phosphonooxypyruvate <=> O-Phospho-L-serine. O-Phospho-L-serine + 2-Oxoglutarate <=> 3-Phosphonooxypyruvate + L-Glutamate (R04173, EC 2.6.1.52). Catalysed by phosphoserine aminotransferase: serC.
3) O-Phospho-L-serine <=> L-Serine. O-Phospho-L-serine + H2O <=> L-Serine + Orthophosphate (R00582, EC 3.1.3.3). Catalysed by phosphoserine phosphatase: serB (L0992_12855).

Guanine ribonucleotide degradation, GMP => Urate (module M00959, partly present):
1) GMP <=> Guanosine. GMP + H2O <=> Guanosine + Orthophosphate (R01227, EC 3.1.3.5). Catalysed by 5'/3'-nucleotidase: surE (L0992_13500).
2) Guanosine <=> Guanine. Guanosine + Orthophosphate <=> Guanine + alpha-D-Ribose 1-phosphate (R02147, EC 2.4.2.1). Catalysed by purine-nucleoside phosphorylase: deoD (L0992_12865), deoD (L0992_19730).
3) Guanine <=> Xanthine. Reaction R01676.
4) Xanthine <=> Urate. Reaction R02103 or R02107.

Further reactions:
* Acetyl-[acyl-carrier protein] + Malonyl-[acyl-carrier protein] <=> Acetoacetyl-[acp]. Acetyl-[acyl-carrier protein] + Malonyl-[acyl-carrier protein] <=> Acetoacetyl-[acp] + CO2 + Acyl-carrier protein (R04355, EC 2.3.1.41). Catalysed by 3-oxoacyl-[acyl-carrier-protein] synthase I: fabB (L0992_11420).
* (3R)-3-Hydroxybutanoyl-[acyl-carrier protein] <=> But-2-enoyl-[acyl-carrier protein]. (3R)-3-Hydroxybutanoyl-[acyl-carrier protein] <=> But-2-enoyl-[acyl-carrier protein] + H2O (R04428, EC 4.2.1.59). Catalysed by 3-hydroxyacyl-[acyl-carrier protein] dehydratase / trans-2-decenoyl-[acyl-carrier protein] isomerase: fabA (L0992_08610).
* Butyryl-[acp] + Malonyl-[acyl-carrier protein] <=> 3-Oxohexanoyl-[acp]. Butyryl-[acp] + Malonyl-[acyl-carrier protein] <=> 3-Oxohexanoyl-[acp] + CO2 + Acyl-carrier protein (R04952, EC 2.3.1.41). Catalysed by 3-oxoacyl-[acyl-carrier-protein] synthase I: fabB.
* (3R)-3-Hydroxyhexanoyl-[acyl-carrier protein] <=> trans-Hex-2-enoyl-[acp]. (3R)-3-Hydroxyhexanoyl-[acyl-carrier protein] <=> trans-Hex-2-enoyl-[acp] + H2O (R04954, EC 4.2.1.59). Catalysed by 3-hydroxyacyl-[acyl-carrier protein] dehydratase / trans-2-decenoyl-[acyl-carrier protein] isomerase: fabA.
* Hexanoyl-[acp] + Malonyl-[acyl-carrier protein] <=> 3-Oxooctanoyl-[acp]. Hexanoyl-[acp] + Malonyl-[acyl-carrier protein] <=> 3-Oxooctanoyl-[acp] + CO2 + Acyl-carrier protein (R04957, EC 2.3.1.41). Catalysed by 3-oxoacyl-[acyl-carrier-protein] synthase I: fabB.
* (3R)-3-Hydroxyoctanoyl-[acyl-carrier protein] <=> trans-Oct-2-enoyl-[acp]. (3R)-3-Hydroxyoctanoyl-[acyl-carrier protein] <=> trans-Oct-2-enoyl-[acp] + H2O (R04537, EC 4.2.1.59). Catalysed by 3-hydroxyacyl-[acyl-carrier protein] dehydratase / trans-2-decenoyl-[acyl-carrier protein] isomerase: fabA.
* Octanoyl-[acp] + Malonyl-[acyl-carrier protein] <=> 3-Oxodecanoyl-[acp]. Octanoyl-[acp] + Malonyl-[acyl-carrier protein] <=> 3-Oxodecanoyl-[acp] + CO2 + Acyl-carrier protein (R04960, EC 2.3.1.41). Catalysed by 3-oxoacyl-[acyl-carrier-protein] synthase I: fabB.
* (3R)-3-Hydroxydecanoyl-[acyl-carrier protein] <=> trans-Dec-2-enoyl-[acp]. (3R)-3-Hydroxydecanoyl-[acyl-carrier protein] <=> trans-Dec-2-enoyl-[acp] + H2O (R04535, EC 4.2.1.59). Catalysed by 3-hydroxyacyl-[acyl-carrier protein] dehydratase / trans-2-decenoyl-[acyl-carrier protein] isomerase: fabA.
* Decanoyl-[acp] + Malonyl-[acyl-carrier protein] <=> 3-Oxododecanoyl-[acp]. Decanoyl-[acp] + Malonyl-[acyl-carrier protein] <=> 3-Oxododecanoyl-[acp] + CO2 + Acyl-carrier protein (R04963, EC 2.3.1.41). Catalysed by 3-oxoacyl-[acyl-carrier-protein] synthase I: fabB.
* (3R)-3-Hydroxydodecanoyl-[acyl-carrier protein] <=> trans-Dodec-2-enoyl-[acp]. (3R)-3-Hydroxydodecanoyl-[acyl-carrier protein] <=> trans-Dodec-2-enoyl-[acp] + H2O (R04965, EC 4.2.1.59). Catalysed by 3-hydroxyacyl-[acyl-carrier protein] dehydratase / trans-2-decenoyl-[acyl-carrier protein] isomerase: fabA.
* Dodecanoyl-[acyl-carrier protein] + Malonyl-[acyl-carrier protein] <=> 3-Oxotetradecanoyl-[acp]. Dodecanoyl-[acyl-carrier protein] + Malonyl-[acyl-carrier protein] <=> 3-Oxotetradecanoyl-[acp] + CO2 + Acyl-carrier protein (R04726, EC 2.3.1.41). Catalysed by 3-oxoacyl-[acyl-carrier-protein] synthase I: fabB.
* (3R)-3-Hydroxytetradecanoyl-[acyl-carrier protein] <=> trans-Tetradec-2-enoyl-[acp]. (3R)-3-Hydroxytetradecanoyl-[acyl-carrier protein] <=> trans-Tetradec-2-enoyl-[acp] + H2O (R04568, EC 4.2.1.59). Catalysed by 3-hydroxyacyl-[acyl-carrier protein] dehydratase / trans-2-decenoyl-[acyl-carrier protein] isomerase: fabA.
